53436.3 (emmamglass/PATHGENN): Alanine, aspartate and glutamate metabolism
Organism: Treponema pallidum subsp. endemicum
8 reactions and 9 genes.
The model file names no subsystems; reactions are grouped by the subsystem or pathway that their identifiers have in BiGG, VMH, KEGG or MetaCyc, so a group may be only a fragment of its pathway.
Identifiers like cbe:Cbei_4352 are KEGG genes, often of other species, which seem to stand in for this genome's matching genes.

- 2-Oxosuccinamate + H2O ⇌ NH3 + Oxaloacetate in the cytosol. 2-Oxosuccinamate amidohydrolase (EC 3.5.1.-, 3.5.1.3), encoded by cbe:Cbei_4352 or hgn:E6W36_08880.
- L-Aspartate + 2-Oxoglutarate ⇌ L-Glutamate + Oxaloacetate in the cytosol. 2-oxoglutarate-glutamate aminotransferase (EC 2.6.1.1), encoded by tpu:TPADAL_0223.
- NADP + 2 L-Glutamate ⇌ NADPH + 2-Oxoglutarate + L-Glutamine + H+ in the cytosol. GOGAT (EC 1.4.1.13), encoded by tpc:TPECDC2_0735 or alq:C7Y71_011710.
- H2O + NADP + L-Glutamate ⇌ NH3 + NADPH + 2-Oxoglutarate + H+ in the cytosol. Glutamate Dehydrogenase 2 (EC 1.4.1.3, 1.4.1.4), encoded by tpc:TPECDC2_0735 or alq:C7Y71_011710.
- 2-Oxoglutaramate + H2O ⇌ NH3 + 2-Oxoglutarate in the cytosol. 2-Oxoglutaramate amidohydrolase (EC 3.5.1.-, 3.5.1.111, 3.5.1.3), encoded by cbe:Cbei_4352 or hgn:E6W36_08880.
- L-Glutamine + D-fructose-6-phosphate ⇌ D-Glucosamine phosphate + L-Glutamate in the cytosol. Glucosamine--Fructose-6-Phosphate Aminotransferase (Isomerizing) (EC 2.6.1.16), encoded by tpc:TPECDC2_0861.
- H2O + L-Glutamine → NH3 + L-Glutamate in the cytosol. GLUN (EC 3.5.1.2, 3.5.1.38, 6.3.5.4), encoded by haxi:HAALTHF_04080n or ctc:CTC_01706.
- ATP + NH3 + L-Aspartate → L-Asparagine + PPi + AMP + 2 H+ in the cytosol. L-Aspartate:ammonia ligase (AMP-forming) (EC 6.3.1.1, 6.3.5.4), encoded by tpc:TPECDC2_0556.

Genes: tpc:TPECDC2_0735, alq:C7Y71_011710, cbe:Cbei_4352, hgn:E6W36_08880, tpc:TPECDC2_0861, haxi:HAALTHF_04080n, ctc:CTC_01706, tpu:TPADAL_0223, tpc:TPECDC2_0556